One subsystem of Path2Models BMID000000141651, a genome-scale metabolic model of Wigglesworthia glossinidia endosymbiont of Glossina morsitans morsitans (Yale colony): 49 reactions and 47 genes.
The model assigns no subsystems; reactions are grouped by the KEGG pathway of their KEGG reaction, so a group may be only a fragment of its pathway. Arrows are two-way because the pipeline did not curate directions.

reaction | equation | compartment | EC | gene rule | PMID
(S)-dihydroorotate:fumarate oxidoreductase | orotate + succinate(2-) ⇌ (S)-dihydroorotate + fumarate(2-) | intracellular | 1.3.98.1 | WIGMOR_0654 | -
(S)-dihydroorotate amidohydrolase | H2O + (S)-dihydroorotate ⇌ H(+) + N-carbamoyl-L-aspartate(2-) | intracellular | 3.5.2.3 | WIGMOR_0091 or MetaCyc_GJU3_91_MONOMER | -
carbamoyl-phosphate:L-aspartate carbamoyltransferase | H(+) + N-carbamoyl-L-aspartate(2-) + phosphate ⇌ carbamoyl phosphate(2-) + L-aspartate(1-) | intracellular | 2.1.3.2 | WIGMOR_0154 or WIGMOR_0298 or MetaCyc_GJU3_154_MONOMER or MetaCyc_GJU3_299_MONOMER | -
hydrogen-carbonate:L-glutamine amido-ligase (ADP-forming, carbamate-phosphorylating) | H2O + 2 ATP + L-glutamine zwitterion + bicarbonate ⇌ 2 H(+) + carbamoyl phosphate(2-) + 2 ADP + L-glutamate + phosphate | intracellular | 6.3.5.5 | WIGMOR_0025 or WIGMOR_0026 or MetaCyc_GJU3_25_MONOMER | -
UTP:L-glutamine amido-ligase (ADP-forming) | 2 H(+) + CTP(3-) + ADP + L-glutamate + phosphate ⇌ UTP (3-) + H2O + ATP + L-glutamine zwitterion | intracellular | 6.3.4.2 | WIGMOR_0413 or MetaCyc_GJU3_414_MONOMER | -
UTP:RNA uridylyltransferase | diphosphate(3-) + A 3'-phosphopolynucleotide ⇌ UTP (3-) + A 3'-phosphopolynucleotide | intracellular | 2.7.7.48, 2.7.7.52, 2.7.7.6 | WIGMOR_0181 or WIGMOR_0228 or WIGMOR_0229 or WIGMOR_0359 | -
polyribonucleotide:phosphate uridylyltransferase | UDP + A 3'-phosphopolynucleotide ⇌ A 3'-phosphopolynucleotide + phosphate | intracellular | 2.7.7.8 | WIGMOR_0564 | -
CTP:RNA cytidylyltransferase (DNA-directed) | A 3'-phosphopolynucleotide + CTP(3-) ⇌ diphosphate(3-) + A 3'-phosphopolynucleotide | intracellular | 2.7.7.48, 2.7.7.6 | WIGMOR_0181 or WIGMOR_0228 or WIGMOR_0229 or WIGMOR_0359 | -
polyribonucleotide:phosphate cytidylyltransferase | CDP + A 3'-phosphopolynucleotide ⇌ A 3'-phosphopolynucleotide + phosphate | intracellular | 2.7.7.8 | WIGMOR_0564 | -
Orotidine-5'-phosphate:diphosphate phospho-alpha-D-ribosyl-transferase | orotate + 5-phosphoribosyl diphosphate ⇌ diphosphate(3-) + orotidine 5'-phosphate(3-) | intracellular | 2.4.2.10 | WIGMOR_0364 or MetaCyc_GJU3_365_MONOMER | -
orotidine-5'-phosphate carboxy-lyase (UMP-forming) | H(+) + orotidine 5'-phosphate(3-) ⇌ CO(2) + UMP(2-) | intracellular | 4.1.1.23 | WIGMOR_0404 or MetaCyc_GJU3_405_MONOMER | -
ATP:UMP phosphotransferase | UDP + ADP ⇌ ATP + UMP(2-) | intracellular | 2.7.4.14, 2.7.4.22, 2.7.4.25, 2.7.4.4 | WIGMOR_0273 or MetaCyc_GJU3_274_MONOMER | -
Uridine 5'-monophosphate phosphohydrolase | H2O + UMP(2-) ⇌ uridine + phosphate | intracellular | 3.1.3.1, 3.1.3.2, 3.1.3.25, 3.1.3.31, 3.1.3.5, 3.1.4.16 | WIGMOR_0467 | -
ATP:uridine 5'-phosphotransferase | H(+) + ADP + UMP(2-) ⇌ uridine + ATP | intracellular | 2.7.1.48 | - | -
Cytidine aminohydrolase | H(+) + H2O + cytidine ⇌ NH4(+) + uridine | intracellular | 3.5.4.5 | - | -
CTP aminohydrolase | H(+) + H2O + CTP(3-) ⇌ UTP (3-) + NH4(+) | intracellular | 3.5.4.13 | WIGMOR_0213 | -
UTP:ammonia ligase (ADP-forming) | 2 H(+) + CTP(3-) + ADP + phosphate ⇌ UTP (3-) + NH4(+) + ATP | intracellular | 6.3.4.2 | WIGMOR_0413 | -
dCTP aminohydrolase | H(+) + H2O + dCTP(3-) ⇌ NH4(+) + dUTP(3-) | intracellular | 3.5.4.13, 3.5.4.14 | WIGMOR_0213 or MetaCyc_GJU3_213_MONOMER | -
dUTP nucleotidohydrolase | H2O + dUTP(3-) ⇌ H(+) + diphosphate(3-) + dUMP | intracellular | 3.6.1.19, 3.6.1.23 | WIGMOR_0363 or WIGMOR_0082 or MetaCyc_GJU3_364_MONOMER | -
ATP:dUMP phosphotransferase | dUDP + ADP ⇌ dUMP + ATP | intracellular | 2.7.4.14, 2.7.4.22, 2.7.4.25, 2.7.4.4, 2.7.4.9, 2.7.4.- | WIGMOR_0100 | -
5,10-Methylenetetrahydrofolate:dUMP C-methyltransferase | (6R)-5,10-methylenetetrahydrofolate + dUMP ⇌ dTMP + dihydrofolate(2-) | intracellular | 2.1.1.45 | WIGMOR_0450 or MetaCyc_GJU3_451_MONOMER | -
ATP:dTMP phosphotransferase | dTDP + ADP ⇌ dTMP + ATP | intracellular | 2.7.4.12, 2.7.4.9 | WIGMOR_0100 or MetaCyc_GJU3_100_MONOMER | -
Thymidylate 5'-phosphohydrolase | H2O + dTMP ⇌ thymidine + phosphate | intracellular | 3.1.3.35, 3.1.3.5 | WIGMOR_0467 | -
ATP:thymidine 5'-phosphotransferase | H(+) + dTMP + ADP ⇌ ATP + thymidine | intracellular | 2.7.1.21 | - | -
thymidine:phosphate deoxy-alpha-D-ribosyltransferase | thymidine + phosphate ⇌ thymine + 2-deoxy-alpha-D-ribose 1-phosphate(2-) | intracellular | 2.4.2.2, 2.4.2.4 | - | -
Deoxycytidine triphosphate:DNA deoxynucleotidyltransferase (DNA-directed) | diphosphate(3-) + DNA ⇌ dCTP(3-) + DNA | intracellular | 2.7.7.7 | WIGMOR_0017 or WIGMOR_0073 or WIGMOR_0101 or WIGMOR_0226 or WIGMOR_0387 or WIGMOR_0523 or WIGMOR_0570 or WIGMOR_0613 | -
ATP:dCDP phosphotransferase | H(+) + ATP + dCDP ⇌ dCTP(3-) + ADP | intracellular | 2.7.4.6 | WIGMOR_0179 or MetaCyc_GJU3_179_MONOMER | -
deoxythymidine triphosphate:DNA deoxynucleotidyltransferase (DNA-directed) | diphosphate(3-) + DNA ⇌ dTTP(3-) + DNA | intracellular | 2.7.7.7 | WIGMOR_0017 or WIGMOR_0073 or WIGMOR_0101 or WIGMOR_0226 or WIGMOR_0387 or WIGMOR_0523 or WIGMOR_0570 or WIGMOR_0613 | -
ATP:dTDP phosphotransferase | H(+) + dTDP + ATP ⇌ dTTP(3-) + ADP | intracellular | 2.7.4.6 | WIGMOR_0179 or MetaCyc_GJU3_179_MONOMER | -
Uridine triphosphate pyrophosphohydrolase | H(+) + diphosphate(3-) + UMP(2-) ⇌ UTP (3-) + H2O | intracellular | 3.1.3.31, 3.1.4.1, 3.6.1.19, 3.6.1.23, 3.6.1.8, 3.6.1.9 | WIGMOR_0082 | -
ATP:UDP phosphotransferase | H(+) + UDP + ATP ⇌ UTP (3-) + ADP | intracellular | 2.7.4.6 | WIGMOR_0179 or MetaCyc_GJU3_179_MONOMER | -
UMP:diphosphate phospho-alpha-D-ribosyltransferase | uracil + 5-phosphoribosyl diphosphate ⇌ diphosphate(3-) + UMP(2-) | intracellular | 2.4.2.9 | - | -
GTP:uridine 5'-phosphotransferase | H(+) + uridine + GTP ⇌ H(+) + GDP(2-) + UMP(2-) | intracellular | 2.7.1.48 | - | -
GTP:cytidine 5'-phosphotransferase | H(+) + cytidine + GTP ⇌ H(+) + GDP(2-) + CMP | intracellular | 2.7.1.-, 2.7.1.48 | - | -
ATP:dUDP phosphotransferase | H(+) + ATP + dUDP ⇌ dUTP(3-) + ADP | intracellular | 2.7.4.6 | WIGMOR_0179 or MetaCyc_GJU3_179_MONOMER | -
Cytosine aminohydrolase | H(+) + H2O + cytosine ⇌ NH4(+) + uracil | intracellular | 3.5.4.1 | - | -
Uridine:phosphate alpha-D-ribosyltransferase | uridine + phosphate ⇌ uracil + alpha-D-ribose 1-phosphate(2-) | intracellular | 2.4.2.2, 2.4.2.3 | - | -
(S)-dihydroorotate:quinone oxidoreductase | orotate + a quinol ⇌ a quinone + (S)-dihydroorotate | intracellular | 1.3.5.2 | WIGMOR_0654 | -
(S)-dihydroorotate:NAD+ oxidoreductase | H(+) + NADH(2-) + orotate ⇌ (S)-dihydroorotate + NAD(+) | intracellular | 1.3.1.14, 1.3.3.2, 1.3.99.11 | WIGMOR_0654 | -
ATP:CDP phosphotransferase | H(+) + CDP + ATP ⇌ CTP(3-) + ADP | intracellular | 2.7.4.3, 2.7.4.6 | WIGMOR_0179 or MetaCyc_GJU3_179_MONOMER | -
ATP:CMP phosphotransferase | CDP + ADP ⇌ ATP + CMP | intracellular | 2.7.4.14, 2.7.4.25, 2.7.4.3 | WIGMOR_0273 or MetaCyc_GJU3_274_MONOMER | -
Cytidine-5'-monophosphate phosphohydrolase | H2O + CMP ⇌ cytidine + phosphate | intracellular | 3.1.3.1, 3.1.3.2, 3.1.3.5 | WIGMOR_0467 | -
ATP:cytidine 5'-phosphotransferase | H(+) + CMP + ADP ⇌ ATP + cytidine | intracellular | 2.7.1.-, 2.7.1.48, 2.7.1.76 | - | -
2'-Deoxyuridine 5'-diphosphate:oxidized-thioredoxin 2'-oxidoreductase | thioredoxin + UDP ⇌ thioredoxin disulfide + H2O + dUDP | intracellular | 1.17.4.1 | WIGMOR_0676 or WIGMOR_0677 or MetaCyc_GJU3_678_MONOMER | -
NADPH:oxidized-thioredoxin oxidoreductase | H(+) + thioredoxin disulfide + NADPH ⇌ thioredoxin + NADP(+) | intracellular | 1.6.4.5, 1.8.1.9 | WIGMOR_0266 | -
2'-Deoxycytidine diphosphate:oxidized-thioredoxin 2'-oxidoreductase | thioredoxin + CDP ⇌ thioredoxin disulfide + H2O + dCDP | intracellular | 1.17.4.1 | WIGMOR_0676 or WIGMOR_0677 or MetaCyc_GJU3_678_MONOMER | -
ATP:dCMP phosphotransferase | dCDP + ADP ⇌ dCMP(2-) + ATP | intracellular | 2.7.4.14, 2.7.4.25, 2.7.4.- | WIGMOR_0273 or MetaCyc_GJU3_274_MONOMER | -
2'-Deoxycytidine 5'-monophosphate phosphohydrolase | H2O + dCMP(2-) ⇌ 2'-deoxycytidine + phosphate | intracellular | 3.1.3.-, 3.1.3.5 | WIGMOR_0467 | -
dCDP nucleotidohydrolase | H2O + dCDP ⇌ H(+) + dCMP(2-) + phosphate | intracellular | 3.6.1.12, 3.6.1.15, 3.6.1.19, 3.6.1.6, 3.6.1.9 | WIGMOR_0273 | -

Genes: WIGMOR_0676, WIGMOR_0677, MetaCyc_GJU3_678_MONOMER, WIGMOR_0025, WIGMOR_0026, MetaCyc_GJU3_25_MONOMER, WIGMOR_0154, WIGMOR_0298, MetaCyc_GJU3_154_MONOMER, MetaCyc_GJU3_299_MONOMER, WIGMOR_0091, MetaCyc_GJU3_91_MONOMER, WIGMOR_0654, WIGMOR_0364, MetaCyc_GJU3_365_MONOMER, WIGMOR_0564, WIGMOR_0181, WIGMOR_0228, WIGMOR_0229, WIGMOR_0359, WIGMOR_0179, MetaCyc_GJU3_179_MONOMER, WIGMOR_0273, MetaCyc_GJU3_274_MONOMER, WIGMOR_0213, WIGMOR_0413, MetaCyc_GJU3_414_MONOMER, WIGMOR_0467, WIGMOR_0266, MetaCyc_GJU3_213_MONOMER, WIGMOR_0017, WIGMOR_0073, WIGMOR_0101, WIGMOR_0226, WIGMOR_0387, WIGMOR_0523, WIGMOR_0570, WIGMOR_0613, WIGMOR_0363, WIGMOR_0082, MetaCyc_GJU3_364_MONOMER, WIGMOR_0100, WIGMOR_0450, MetaCyc_GJU3_451_MONOMER, MetaCyc_GJU3_100_MONOMER, WIGMOR_0404, MetaCyc_GJU3_405_MONOMER

Subsystem: Pyrimidine metabolism